Cysteine and methionine metabolism in Synechococcus sp. JA-2-3B'a(2-13)
Subsystem of KBase model GCF_000013225.1, a genome-scale metabolic model of Synechococcus sp. JA-2-3B'a(2-13). It holds 11 reactions and 11 genes.
The model file names no subsystems; reactions are grouped by the subsystem or pathway that their identifiers have in BiGG, VMH, KEGG or MetaCyc, so a group may be only a fragment of its pathway.

1. acetyl-CoA:L-serine O-acetyltransferase (rxn00423_c0), EC 2.3.1.30
   Acetyl-CoA + L-Serine → CoA + O-Acetyl-L-serine  (cytosol)
   Genes: CYB_RS13565

2. O3-acetyl-L-serine:hydrogen-sulfide 2-amino-2-carboxyethyltransferase (rxn00649_c0), EC 2.5.1.47, 2.5.1.65
   H2S + O-Acetyl-L-serine → Acetate + L-Cysteine  (cytosol)
   Genes: CYB_RS09440 and CYB_RS11030

3. Acetyl-CoA:L-homoserine O-acetyltransferase (rxn01303_c0), EC 2.3.1.31
   Acetyl-CoA + L-Homoserine → CoA + O-Acetyl-L-homoserine  (cytosol)
   Genes: CYB_RS13845

4. O-acetyl-L-homoserine:hydrogen sulfide S-(3-amino-3-carboxypropyl)transferase (rxn00952_c0), EC 2.5.1.49, 4.2.99.10
   H2S + O-Acetyl-L-homoserine → Acetate + Homocysteine  (cytosol)

5. 5-Methyltetrahydropteroyltri-L-glutamate:L-homocysteine S-methyltransferase (rxn03052_c0), EC 2.1.1.14
   Homocysteine + 5-Methyltetrahydropteroyltri-L-glutamate ⇌ L-Methionine + Tetrahydropteroyltri-L-glutamate  (cytosol)
   Genes: CYB_RS08970

6. ATP:L-methionine S-adenosyltransferase (rxn00126_c0), EC 2.5.1.6
   H2O + ATP + L-Methionine → Phosphate + PPi + S-Adenosyl-L-methionine + H+  (cytosol)
   Genes: CYB_RS12310

7. S-adenosyl-L-methionine carboxy-lyase [(5-deoxy-5-adenosyl)(3-aminopropyl)methylsulfonium-forming] (rxn00127_c0), EC 4.1.1.50
   S-Adenosyl-L-methionine + H+ → CO2 + S-Adenosylmethioninamine  (cytosol)
   Genes: CYB_RS00260

8. S-Adenosylmethioninamine:putrescine 3-aminopropyltransferase (rxn01406_c0), EC 2.5.1.16
   Putrescine + S-Adenosylmethioninamine → H+ + 5-Methylthioadenosine + Spermidine  (cytosol)
   Genes: CYB_RS00265

9. L-methionine:oxidized-thioredoxin S-oxidoreductase (rxn06077_c0), EC 1.8.4.13, 1.8.4.14
   H2O + L-Methionine + trdox ⇌ L-Methionine S-oxide + trdrd  (cytosol)
   Genes: CYB_RS01120

10. 5-Methyltetrahydrofolate:L-homocysteine S-methyltransferase (rxn00693_c0), EC 2.1.1.13
   Homocysteine + 5-Methyltetrahydrofolate ⇌ L-Methionine + Tetrahydrofolate  (cytosol)
   Genes: CYB_RS10530

11. S-Adenosyl-L-homocysteine hydrolase (rxn00141_c0), EC 3.3.1.1
   H2O + S-Adenosyl-homocysteine ⇌ Homocysteine + Adenosine  (cytosol)
   Genes: CYB_RS08335